Reactions with no subsystem in an organism or community that the file does not name (part 1 of 2)
Subsystem of HOT1A3_2OrMore_gapfill_model_SEED_model (wosnat/HOT1A3-model), a genome-scale metabolic model of an organism or community that the file does not name. It holds 368 reactions and 197 genes.

reaction | equation | compartment | EC | gene rule | PMID
quinone reductase | NADPH + H+ + Ubiquinone-8 -> NADP + Ubiquinol-8 | cytosol_0 | 1.6.5.2, 1.6.99.6 | ACZ81_RS10795 | -
citrate hydroxymutase | Citrate -> Isocitrate | cytosol_0 | 4.2.1.3 | ACZ81_RS03425 or ACZ81_RS03455 or ACZ81_RS01640 | -
NADH dehydrogenase (menaquinone-8 & 0 protons) | NADH + H+ + Menaquinone 8 -> NAD + Menaquinol 8 | cytosol_0 | 1.6.5.3 | ACZ81_RS18785 | -
D glucose 6 phosphate aldose ketose isomerase | D-glucose-6-phosphate <-> D-fructose-6-phosphate | cytosol_0 | 5.3.1.9 | ACZ81_RS15045 | -
ITP:D-fructose-6-phosphate 1-phosphotransferase | ITP + D-fructose-6-phosphate <-> H+ + IDP + D-fructose-1,6-bisphosphate | cytosol_0 | 2.7.1.11 | ACZ81_RS10020 | -
ITP:Sedoheptulose 7-phosphate 1-phosphotransferase | ITP + Sedoheptulose7-phosphate <-> H+ + IDP + Sedoheptulose 1,7-bisphosphate | cytosol_0 | 2.7.1.11 | ACZ81_RS10020 | -
ITP pyruvate 2 O phosphotransferase | Pyruvate + ITP <-> Phosphoenolpyruvate + H+ + IDP | cytosol_0 | 2.7.1.40 | ACZ81_RS11765 | -
Phosphoenolpyruvate:protein-L-histidine N-pros-phosphotransferase | Phosphoenolpyruvate + Protein histidine <-> Pyruvate + Protein N-pros-phosphohistidine | cytosol_0 | 2.7.3.9 | ACZ81_RS02810 | -
2-Acetolactate pyruvate-lyase (carboxylating) | TPP + ALCTT <-> Pyruvate + 2-Hydroxyethyl-ThPP | cytosol_0 | 2.2.1.6 | ACZ81_RS02230 or ACZ81_RS02225 or ACZ81_RS18265 | -
UTP pyruvate 2 O phosphotransferase | Pyruvate + UTP -> UDP + Phosphoenolpyruvate + H+ | cytosol_0 | 2.7.1.40 | ACZ81_RS11765 | -
pyruvate dihydrolipoyllysine residue acetyltransferase lipoyllysine 2 oxidoreductase decarboxylating acceptor acetylating | Pyruvate + H+ + Lipoamide -> CO2 + S-Acetyldihydrolipoamide | cytosol_0 | 1.2.4.1 | ACZ81_RS14655 | -
methyisocitrate lyase, mitochondrial | 2-Methylcitrate <-> Pyruvate + Succinate | cytosol_0 | 4.1.3.30 | ACZ81_RS15290 | -
CTP pyruvate 2 O phosphotransferase | Pyruvate + CTP -> Phosphoenolpyruvate + H+ + CDP | cytosol_0 | 2.7.1.40 | ACZ81_RS11765 | -
(S)-2-Acetolactate pyruvate-lyase (carboxylating) | TPP + (2S)-2-hydroxy-2-methyl-3-oxobutanoate <-> Pyruvate + 2-Hydroxyethyl-ThPP | cytosol_0 | 2.2.1.6 | ACZ81_RS18265 or ACZ81_RS02225 or ACZ81_RS02230 | -
(S)-2-Aceto-2-hydroxybutanoate pyruvate-lyase (carboxylating) | 2-Oxobutyrate + 2-Hydroxyethyl-ThPP <-> TPP + 2-Aceto-2-hydroxybutanoate | cytosol_0 | 2.2.1.6 | ACZ81_RS18265 or ACZ81_RS02225 or ACZ81_RS02230 | -
D Sedoheptulose 7 phosphate thiamin diphosphate glycolaldehydetransferase | TPP + Sedoheptulose7-phosphate <-> ribose-5-phosphate + 2-(1,2-Dihydroxyethyl)-TPP | cytosol_0 | 2.2.1.1 | ACZ81_RS03935 | -
D xylulose 5 phosphate thiamin diphosphate glycolaldehydetransferase | TPP + D-Xylulose5-phosphate <-> Glyceraldehyde3-phosphate + 2-(1,2-Dihydroxyethyl)-TPP | cytosol_0 | 2.2.1.1, 2.2.1.3 | ACZ81_RS03935 | -
GramNegativeBiomass auto biomass | 0.0177198 dATP + 0.00280616 Ca2+ + 0.00280616 Calomide + 0.120677 L-Tyrosine + 0.00280616 Spermidine + 0.00280616 Tetrahydrofolate + 0.285438 L-Lysine + 0.127801 L-Methionine + 0.00280616 TPP + 0.00280616 10-Formyltetrahydrofolate + 0.0472019 L-Tryptophan + 35.5403 H2O + 0.00280616 Pyridoxal phosphate + 0.0311453 Stearoylcardiolipin (B. subtilis) + 0.135407 GTP + 0.00280616 Zn2+ + 0.00280616 Putrescine + 0.00280616 Co2+ + 0.00280616 CoA + 0.00280616 5-Methyltetrahydrofolate + 0.154519 L-Phenylalanine + 0.219088 L-Glutamine + 0.00280616 FMN + 0.00280616 fe3 + 0.00280616 BIOT + 0.0250106 core oligosaccharide lipid A + 0.00280616 Riboflavin + 0.352233 L-Valine + 0.0177198 TTP + 0.0143233 dGTP + 0.00280616 NADP + 0.200831 L-Asparagine + DNA replication + 0.50987 Glycine + 40.1102 ATP + 0.0311453 phosphatidylethanolamine dioctadecanoyl + 0.00280616 2-Demethylmenaquinone 8 + 0.0908319 UTP + 0.00280616 UDP-N-acetylglucosamine + 0.00280616 NAD + 0.00280616 Menaquinone 8 + 0.00280616 Siroheme + 0.427934 L-Alanine + 0.0311453 Phosphatidylglycerol dioctadecanoyl + 0.00280616 Fe2+ + 0.00280616 Cu2+ + 0.200831 L-Aspartate + 0.00280616 Sulfate + RNA transcription + 0.00280616 S-Adenosyl-L-methionine + 0.241799 L-Isoleucine + 0.00280616 GSH + 0.375389 L-Leucine + 0.184355 L-Proline + 0.00280616 Heme + 0.0792636 L-Histidine + 0.0143233 dCTP + 0.0841036 CTP + 0.00280616 ACP + 0.211073 L-Threonine + 0.219088 L-Glutamate + Protein biosynthesis + 0.0761465 L-Cysteine + 0.179456 L-Serine + 0.00280616 Ubiquinone-8 + 0.00280616 Mn2+ + 0.0250106 Peptidoglycan polymer (n subunits) + 0.246697 L-Arginine + 0.00280616 Mg + 0.0250106 Bactoprenyl diphosphate + 0.00280616 Cl- + 0.00280616 K+ + 0.00280616 FAD -> 0.00280616 Dimethylbenzimidazole + Biomass + 39.9972 Phosphate + 0.00280616 Cobinamide + 0.484604 PPi + 0.0250106 Peptidoglycan polymer (n-1 subunits) + 40 ADP + 0.00280616 apo-ACP + 40 H+ | cytosol_0 | - | - | -
Peptidoglycan subunit synthesis | Undecaprenyl-diphospho-N-acetylmuramoyl--N-acetylglucosamine-L-ala-D-glu-meso-2-6-diaminopimeloyl-D-ala-D-ala + Peptidoglycan polymer (n-1 subunits) -> Bactoprenyl diphosphate + Peptidoglycan polymer (n subunits) | cytosol_0 | - | unknown gene | -
UTP:D-fructose-6-phosphate 1-phosphotransferase | UTP + D-fructose-6-phosphate -> UDP + H+ + D-fructose-1,6-bisphosphate | cytosol_0 | 2.7.1.11 | ACZ81_RS10020 | -
CTP:D-fructose-6-phosphate 1-phosphotransferase | CTP + D-fructose-6-phosphate -> H+ + CDP + D-fructose-1,6-bisphosphate | cytosol_0 | 2.7.1.11 | ACZ81_RS10020 | -
D mannose 6 phosphate aldose ketose isomerase | D-mannose-6-phosphate <-> D-fructose-6-phosphate | cytosol_0 | 5.3.1.8 | ACZ81_RS07965 or ACZ81_RS17255 | -
3-Hydroxy-2-methylpropanoate:NAD+ oxidoreductase | NAD + 3-Hydroxyisobutyrate <-> NADH + H+ + 3-Oxo-2-methylpropanoate | cytosol_0 | 1.1.1.31 | ACZ81_RS16020 | -
2-Methyl-3-oxopropanoate:NAD+ oxidoreductase (CoA-propanoylating) | NAD + CoA + 3-Oxo-2-methylpropanoate <-> NADH + CO2 + Propionyl-CoA | cytosol_0 | 1.2.1.27 | ACZ81_RS16580 or ACZ81_RS16015 | -
acetyl CoA C acyltransferase putative 3 ketoacyl CoA thiolase putative | Propionyl-CoA + Chenodeoxyglycocholoyl-CoA -> CoA + 3alpha,7alpha-Dihydroxy-5beta-24-oxocholestanoyl-CoA | cytosol_0 | 2.3.1.16 | ACZ81_RS08655 or ACZ81_RS06155 or ACZ81_RS02645 | -
Dihydrolipoamide:NAD+ oxidoreductase | NAD + Dihydrolipoamide <-> NADH + H+ + Lipoamide | cytosol_0 | 1.8.1.4 | ACZ81_RS14645 | -
2 oxoglutarate dihydrolipoyllysine residue succinyltransferase lipoyllysine 2 oxidoreductase decarboxylating acceptor succinylating | 2-Oxoglutarate + H+ + Lipoamide -> CO2 + S-Succinyldihydrolipoamide | cytosol_0 | 1.2.4.2 | ACZ81_RS09795 | -
3 methyl 2 oxobutanoate dihydrolipoyllysine residue 2 methylpropanoyltransferase lipoyllysine 2 oxidoreductase decarboxylating acceptor 2 methylpropanoylating | H+ + 3-Methyl-2-oxobutanoate + Lipoamide -> CO2 + S-(2-Methylpropionyl)-dihydrolipoamide | cytosol_0 | 1.2.4.4 | ACZ81_RS10150 | -
S 3 Methyl 2 oxopentanoate dihydrolipoyllysine residue 2 methylpropanoyltransferase lipoyllysine 2 oxidoreductase decarboxylating acceptor 2 methylpropanoylating | H+ + Lipoamide + 3MOP -> CO2 + S-(2-Methylbutanoyl)-dihydrolipoamide-E | cytosol_0 | 1.2.4.4 | ACZ81_RS10150 | -
2-Oxoadipate:lipoamde 2-oxidoreductase(decarboxylating and | H+ + Lipoamide + 2-Oxoadipate -> CO2 + S-Glutaryldihydrolipoamide | cytosol_0 | 1.2.4.2 | ACZ81_RS09795 | -
4 methyl 2 oxopentanoate dihydrolipoyllysine residue 2 methylpropanoyltransferase lipoyllysine 2 oxidoreductase decarboxylating acceptor 2 methylpropanoylating | H+ + 4MOP + Lipoamide -> CO2 + S-(3-Methylbutanoyl)-dihydrolipoamide-E | cytosol_0 | 1.2.4.4 | ACZ81_RS10150 | -
protein dithiol NADP plus oxidoreductase | NADP + Protein dithiol <-> NADPH + H+ + Protein disulfide | cytosol_0 | 1.8.1.8 | ACZ81_RS19100 | -
Ferredoxin:NADP+ oxidoreductase | NADP + H+ + Reducedferredoxin -> NADPH + Oxidizedferredoxin | cytosol_0 | 1.18.1.2 | ACZ81_RS12805 | -
acyl-[acyl-carrier-protein]:NAD+ oxidoreductase | NAD + Acyl-[acyl-carrier protein] <-> NADH + H+ + trans-2,3-Dehydroacyl-[acyl-carrier protein] | cytosol_0 | 1.3.1.9 | ACZ81_RS16715 | -
N-Acyl-L-aspartate amidohydrolase | H2O + N-Acyl-L-aspartate <-> L-Aspartate + Carboxylic acid | cytosol_0 | 3.5.1.15 | ACZ81_RS14715 | -
Monocarboxylic acid amide amidohydrolase | H2O + Monocarboxylic acid amide <-> NH3 + Carboxylic acid | cytosol_0 | 3.5.1.4 | ACZ81_RS19175 or ACZ81_RS07900 | -
rxn07056 | H2O + Amide <-> NH3 + Carboxylic acid | cytosol_0 | 3.5.1.1, 3.5.1.12, 3.5.1.19 | ACZ81_RS01435 or ACZ81_RS13670 or ACZ81_RS01480 | -
Biotin synthase | S-Adenosyl-L-methionine + S + Dethiobiotin -> L-Methionine + H+ + BIOT + 5'-Deoxyadenosine | cytosol_0 | 2.8.1.6 | ACZ81_RS06665 | -
L methionine thioredoxin disulfide S oxidoreductase L methionine R S oxide forming | H2O + L-Methionine + trdox <-> trdrd + L-Methionine (R)-S-oxide | cytosol_0 | 1.8.4.14 | ACZ81_RS10190 | -
O3 acetyl L serine thiosulfate 2 amino 2 carboxyethyltransferase reducing L cysteine forming | H2S2O3 + O-Acetyl-L-serine + trdrd -> Acetate + H+ + Sulfite + L-Cysteine + trdox | cytosol_0 | 2.5.1.47, 2.5.1.49 | ACZ81_RS05740 or ACZ81_RS10910 | -
Cysteine Synthase | H2S + O-Acetyl-L-serine <-> Acetate + Cysteine | cytosol_0 | 2.5.1.47 | ACZ81_RS10910 | -
phosphoadenylyl-sulfate reductase (glutaredoxin) | 3-phosphoadenylylsulfate + glutaredoxin (reduced) <-> Adenosine 3-5-bisphosphate + H+ + Sulfite + glutaredoxin (oxidized) | cytosol_0 | 1.8.4.8 | ACZ81_RS16280 or ACZ81_RS02145 | -
Adenosine 3 5 bisphosphate 3 phosphohydrolase | H2O + Adenosine 3-5-bisphosphate -> Phosphate + AMP | cytosol_0 | 3.1.3.7 | ACZ81_RS06085 or ACZ81_RS19370 | -
ribonucleoside-diphosphate reductase (UDP) (glutaredoxin) | UDP + glutaredoxin (reduced) <-> H2O + dUDP + glutaredoxin (oxidized) | cytosol_0 | - | ACZ81_RS02145 | -
ribonucleoside-diphosphate reductase (GDP) (glutaredoxin) | GDP + glutaredoxin (reduced) <-> H2O + dGDP + glutaredoxin (oxidized) | cytosol_0 | - | ACZ81_RS02145 | -
NAD kinase (dGTP) | NAD + dGTP <-> NADP + H+ + dGDP | cytosol_0 | 2.7.1.23 | ACZ81_RS06990 | -
Gly-Cys aminopeptidase | H2O + Gly-Cys <-> Glycine + L-Cysteine | cytosol_0 | 3.4.11.2 | ACZ81_RS11945 or ACZ81_RS10220 | -
Gly-Phe aminopeptidase | H2O + Gly-Phe <-> Glycine + L-Phenylalanine | cytosol_0 | 3.4.11.2 | ACZ81_RS10220 or ACZ81_RS11945 | -
aminopeptidase (pro-gly) | H2O + H+ + L-Prolinylglycine <-> Glycine + L-Proline | cytosol_0 | 3.4.11.2 | ACZ81_RS10220 | -
Gly-Try aminopeptidase | H2O + Gly-Tyr <-> Glycine + L-Tyrosine | cytosol_0 | 3.4.11.2 | ACZ81_RS10220 or ACZ81_RS11945 | -
Acetyl-CoA:glycine C-acetyltransferase | Acetyl-CoA + Glycine -> CoA + 2-Amino-acetoacetate | cytosol_0 | 2.3.1.29 | ACZ81_RS00310 | -
Gly-Leu aminopeptidase | H2O + Gly-Leu <-> Glycine + L-Leucine | cytosol_0 | 3.4.11.2 | ACZ81_RS11945 or ACZ81_RS10220 | -
glycine:NAD+ oxidoreductase (deaminating) | H2O + NAD + Glycine <-> NADH + NH3 + Glyoxalate + H+ | cytosol_0 | 1.4.1.1, 1.4.1.10 | ACZ81_RS10630 | -
RXN-13329 | NH3 + Glyoxalate -> H2O + Iminoglycine | cytosol_0 | - | unknown gene | -
proline oxidase | L-Proline + Ubiquinone-8 -> H+ + 1-Pyrroline-5-carboxylate + Ubiquinol-8 | cytosol_0 | 1.5.1.2 | ACZ81_RS14950 | -
L phenylalanine tetrahydrobiopterin oxygen oxidoreductase4 hydroxylating | O2 + L-Phenylalanine + Tetrahydrobiopterin -> L-Tyrosine + 4a-Hydroxytetrahydrobiopterin | cytosol_0 | 1.14.16.1 | ACZ81_RS05480 | -
4a-hydroxytetrahydrobiopterin hydro-lyase | 4a-Hydroxytetrahydrobiopterin <-> H2O + Dihydrobiopterin | cytosol_0 | 4.2.1.96 | ACZ81_RS08725 | -
peptide L methionine thioredoxin disulfide S oxidoreductase L methionine S S oxide forming | H2O + trdox + Peptide-L-methionine <-> trdrd + Peptide-L-methionine (S)-S-oxide | cytosol_0 | 1.8.4.11 | ACZ81_RS16400 or ACZ81_RS14995 | -
peptide-methionine:thioredoxin-disulfide S-oxidoreductase | H2O + trdox + Peptide-L-methionine <-> trdrd + Peptide-L-methionine (R)-S-oxide | cytosol_0 | 1.8.4.12 | ACZ81_RS11700 | -
L-methionine:thioredoxin-disulfide S-oxidoreductase | H2O + L-Methionine + trdox <-> trdrd + L-Methionine (S)-S-oxide | cytosol_0 | 1.8.4.11, 1.8.4.13 | ACZ81_RS16400 or ACZ81_RS14995 | -
2 Deoxyribonucleoside diphosphate oxidized thioredoxin 2 oxidoreductase | H2O + 2'-Deoxyribonucleoside diphosphate + trdox <-> trdrd + Ribonucleoside diphosphate | cytosol_0 | 1.17.4.1 | ACZ81_RS10705 | -
Biotin apo acetyl CoA carbondioxide ligase ADP forming ligase AMP forming | ATP + BIOT + Apo-[acetyl-CoA carboxylase] -> PPi + AMP + H+ + Holo-[acetyl-CoA carboxylase] | cytosol_0 | 6.3.4.15 | ACZ81_RS16965 | -
FACOAL160(ISO) | ATP + CoA + fa6 -> PPi + AMP + fa6coa | cytosol_0 | 6.2.1.3 | ACZ81_RS12595 or ACZ81_RS11530 or ACZ81_RS03410 | -
isohexadecanoyl-1-acylglycerol-3-phosphate O-acyltransferase | fa6coa + 1-isohexadecanoyl-sn-glycerol 3-phosphate -> CoA + H+ + 1,2-diisohexadecanoyl-sn-glycerol 3-phosphate | cytosol_0 | 2.3.1.51 | ACZ81_RS15575 | -
isohexadecanoyl-phosphatidate cytidylyltransferase | CTP + 1,2-diisohexadecanoyl-sn-glycerol 3-phosphate -> PPi + H+ + CDP-1,2-diisohexadecanoylglycerol | cytosol_0 | 2.7.7.41 | ACZ81_RS04855 | -
isohexadecanoyl-CDPdiacylglycerol-serine O-phosphatidyltransferase | L-Serine + CDP-1,2-diisohexadecanoylglycerol -> CMP + 2 H+ + Diisohexadecanoylphosphatidylserine | cytosol_0 | 2.7.8.8 | ACZ81_RS12875 | -
isohexadecanoyl-phosphatidylserine decarboxylase | 2 H+ + Diisohexadecanoylphosphatidylserine -> CO2 + Diisohexadecanoylphosphatidylethanolamine | cytosol_0 | 4.1.1.65 | ACZ81_RS02180 | -
isohexadecanoyl-CDPdiacylglycerol:sn-glycerol-3-phosphate 3-phosphatidyltransferase | Glycerol-3-phosphate + CDP-1,2-diisohexadecanoylglycerol <-> CMP + Diisohexadecanoylphosphatidylglycerophosphate | cytosol_0 | 2.7.8.5 | ACZ81_RS10490 | -
isohexadecanoyl-Phosphatidylglycerophosphate phosphohydrolase | H2O + Diisohexadecanoylphosphatidylglycerophosphate -> Phosphate + H+ + Diisohexadecanoylphosphatidylglycerol | cytosol_0 | 3.1.3.27 | ACZ81_RS13010 | -
isohexadecanoyl-glycerol-3-phosphate O-acyltransferase | Glycerol-3-phosphate + fa6coa -> CoA + 1-isohexadecanoyl-sn-glycerol 3-phosphate | cytosol_0 | 2.3.1.15 | ACZ81_RS03290 or ACZ81_RS19590 | -
cob(I)alamin adenosyltransferase | H2O + ATP + Cbl -> Phosphate + PPi + 2 H+ + Calomide | cytosol_0 | 2.5.1.17 | ACZ81_RS08145 | -
fatty-acid--CoA ligase (Iso-C15:0) | ATP + CoA + fa3 -> PPi + AMP + Iso-C15:0 CoA | cytosol_0 | 6.2.1.3 | ACZ81_RS12595 | -
carbamate hydro-lyase | H2O + Cyanate -> Carbamate | cytosol_0 | 4.2.1.104 | ACZ81_RS07385 | -
1 sn glycero 3 phospho 1D myo inositol glycerophosphohydrolase | H2O + sn-glycero-3-Phospho-1-inositol <-> H+ + Glycerol-3-phosphate + L-Inositol | cytosol_0 | 3.1.4.44, 3.1.4.46 | ACZ81_RS05940 | -
glycerol-3-phosphate dehydrogenase (menaquinone-8) | Glycerol-3-phosphate + Menaquinone 8 -> Glycerone-phosphate + Menaquinol 8 | cytosol_0 | 1.1.99.5 | ACZ81_RS01025 | -
Glycerone phosphate phosphohydrolase (alkaline optimum) | H2O + Glycerone-phosphate -> Phosphate + Glycerone | cytosol_0 | 3.1.3.1, 3.1.3.2 | ACZ81_RS13675 | -
isopentadecanoyl-CDPdiacylglycerol:sn-glycerol-3-phosphate 3-phosphatidyltransferase | Glycerol-3-phosphate + CDP-1,2-diisopentadecanoylglycerol <-> CMP + Diisopentadecanoylphosphatidylglycerophosphate | cytosol_0 | 2.7.8.5 | ACZ81_RS10490 | -
isopentadecanoyl-Phosphatidylglycerophosphate phosphohydrolase | H2O + Diisopentadecanoylphosphatidylglycerophosphate -> Phosphate + H+ + Diisopentadecanoylphosphatidylglycerol | cytosol_0 | 3.1.3.27 | ACZ81_RS13010 | -
anteisopentadecanoyl-glycerol-3-phosphate O-acyltransferase | Glycerol-3-phosphate + fa4coa -> CoA + 1-anteisopentadecanoyl-sn-glycerol 3-phosphate | cytosol_0 | 2.3.1.15 | ACZ81_RS19590 or ACZ81_RS03290 | -
anteisopentadecanoyl-1-acylglycerol-3-phosphate O-acyltransferase | fa4coa + 1-anteisopentadecanoyl-sn-glycerol 3-phosphate -> CoA + H+ + 1,2-dianteisopentadecanoyl-sn-glycerol 3-phosphate | cytosol_0 | 2.3.1.51 | ACZ81_RS15575 | -
anteisopentadecanoyl-phosphatidate cytidylyltransferase | CTP + 1,2-dianteisopentadecanoyl-sn-glycerol 3-phosphate -> PPi + H+ + CDP-1,2-dianteisopentadecanoylglycerol | cytosol_0 | 2.7.7.41 | ACZ81_RS04855 | -
anteisopentadecanoyl-CDPdiacylglycerol-serine O-phosphatidyltransferase | L-Serine + CDP-1,2-dianteisopentadecanoylglycerol -> CMP + 2 H+ + Dianteisopentadecanoylphosphatidylserine | cytosol_0 | 2.7.8.8 | ACZ81_RS12875 | -
anteisopentadecanoyl-phosphatidylserine decarboxylase | 2 H+ + Dianteisopentadecanoylphosphatidylserine -> CO2 + Dianteisopentadecanoylphosphatidylethanolamine | cytosol_0 | 4.1.1.65 | ACZ81_RS02180 | -
anteisopentadecanoyl-CDPdiacylglycerol:sn-glycerol-3-phosphate 3-phosphatidyltransferase | Glycerol-3-phosphate + CDP-1,2-dianteisopentadecanoylglycerol <-> CMP + Dianteisopentadecanoylphosphatidylglycerophosphate | cytosol_0 | 2.7.8.5 | ACZ81_RS10490 | -
anteisopentadecanoyl-Phosphatidylglycerophosphate phosphohydrolase | H2O + Dianteisopentadecanoylphosphatidylglycerophosphate -> Phosphate + H+ + Dianteisopentadecanoylphosphatidylglycerol | cytosol_0 | 3.1.3.27 | ACZ81_RS13010 | -
anteisopentadecanoyl-Diacylglycerol kinase | ATP + 1,2-Dianteisopentadecanoyl-sn-glycerol <-> ADP + 1,2-dianteisopentadecanoyl-sn-glycerol 3-phosphate | cytosol_0 | 2.7.1.107 | ACZ81_RS03960 | -
isoheptadecanoyl-glycerol-3-phosphate O-acyltransferase | Glycerol-3-phosphate + fa11coa -> CoA + 1-isoheptadecanoyl-sn-glycerol 3-phosphate | cytosol_0 | 2.3.1.15 | ACZ81_RS19590 or ACZ81_RS03290 | -
isoheptadecanoyl-1-acylglycerol-3-phosphate O-acyltransferase | fa11coa + 1-isoheptadecanoyl-sn-glycerol 3-phosphate -> CoA + H+ + 1,2-diisoheptadecanoyl-sn-glycerol 3-phosphate | cytosol_0 | 2.3.1.51 | ACZ81_RS15575 | -
isoheptadecanoyl-Diacylglycerol kinase | ATP + 1,2-Diisoheptadecanoyl-sn-glycerol <-> ADP + 1,2-diisoheptadecanoyl-sn-glycerol 3-phosphate | cytosol_0 | 2.7.1.107 | ACZ81_RS03960 | -
isoheptadecanoyl-phosphatidate cytidylyltransferase | CTP + 1,2-diisoheptadecanoyl-sn-glycerol 3-phosphate -> PPi + H+ + CDP-1,2-diisoheptadecanoylglycerol | cytosol_0 | 2.7.7.41 | ACZ81_RS04855 | -
isoheptadecanoyl-CDPdiacylglycerol-serine O-phosphatidyltransferase | L-Serine + CDP-1,2-diisoheptadecanoylglycerol -> CMP + 2 H+ + Diisoheptadecanoylphosphatidylserine | cytosol_0 | 2.7.8.8 | ACZ81_RS12875 | -
isoheptadecanoyl-phosphatidylserine decarboxylase | 2 H+ + Diisoheptadecanoylphosphatidylserine -> CO2 + Diisoheptadecanoylphosphatidylethanolamine | cytosol_0 | 4.1.1.65 | ACZ81_RS02180 | -
isoheptadecanoyl-CDPdiacylglycerol:sn-glycerol-3-phosphate 3-phosphatidyltransferase | Glycerol-3-phosphate + CDP-1,2-diisoheptadecanoylglycerol <-> CMP + Diisoheptadecanoylphosphatidylglycerophosphate | cytosol_0 | 2.7.8.5 | ACZ81_RS10490 | -
isoheptadecanoyl-Phosphatidylglycerophosphate phosphohydrolase | H2O + Diisoheptadecanoylphosphatidylglycerophosphate -> Phosphate + H+ + Diisoheptadecanoylphosphatidylglycerol | cytosol_0 | 3.1.3.27 | ACZ81_RS13010 | -
Lysophospholipase L2 (2-acylglycerophosphotidate, n-C18:1) | H2O + 2-octadec-11-enoyl-sn-glycerol 3-phosphate <-> 2 H+ + Glycerol-3-phosphate + octadecenoate | cytosol_0 | 3.1.1.5 | ACZ81_RS02100 | -
glycerol-3-phosphate acyltransferase (C18:0) | H+ + Glycerol-3-phosphate + Octadecanoyl-ACP -> ACP + 1-octadecanoyl-sn-glycerol 3-phosphate | cytosol_0 | 2.3.1.15 | ACZ81_RS19590 or ACZ81_RS03290 | -
stearoyl-1-acylglycerol-3-phosphate O-acyltransferase | H+ + strcoa + 1-octadecanoyl-sn-glycerol 3-phosphate -> CoA + 1,2-dioctadecanoyl-sn-glycerol 3-phosphate | cytosol_0 | 2.3.1.51 | ACZ81_RS15575 | -
CDP-diacylglycerol synthetase (n-C18:0) | CTP + 1,2-dioctadecanoyl-sn-glycerol 3-phosphate -> PPi + H+ + CDP-1,2-dioctadecanoylglycerol | cytosol_0 | 2.7.7.41 | ACZ81_RS04855 | -
Phosphatidylserine syntase (n-C18:0) | L-Serine + CDP-1,2-dioctadecanoylglycerol -> CMP + 2 H+ + phosphatidylserine dioctadecanoyl | cytosol_0 | 2.7.8.8 | ACZ81_RS12875 | -
Phosphatidylserine decarboxylase (n-C18:0) | 2 H+ + phosphatidylserine dioctadecanoyl -> CO2 + phosphatidylethanolamine dioctadecanoyl | cytosol_0 | 4.1.1.65 | ACZ81_RS02180 | -
Phosphatidylglycerol synthase (n-C18:0) | Glycerol-3-phosphate + CDP-1,2-dioctadecanoylglycerol <-> CMP + Phosphatidylglycerophosphate dioctadecanoyl | cytosol_0 | 2.7.8.5 | ACZ81_RS10490 | -
phosphatidylglycerol phosphate phosphatase (n-C18:0) | H2O + Phosphatidylglycerophosphate dioctadecanoyl -> Phosphate + H+ + Phosphatidylglycerol dioctadecanoyl | cytosol_0 | 3.1.3.27 | ACZ81_RS13010 | -
stearoyl-cardiolipin synthase | 2 Phosphatidylglycerol dioctadecanoyl -> Stearoylcardiolipin (B. subtilis) + Glycerol | cytosol_0 | - | unknown gene | -
1-octadecanoyl-sn-glycerol 3-phosphate O-acyltransferase (n-C18:0) | 2 H+ + Octadecanoyl-ACP + 1-octadecanoyl-sn-glycerol 3-phosphate -> ACP + 1,2-dioctadecanoyl-sn-glycerol 3-phosphate | cytosol_0 | 2.3.1.51 | ACZ81_RS15575 | -
Phosphatidylglycerol synthase (n-C16:0) | Glycerol-3-phosphate + CDP-1,2-dihexadecanoylglycerol <-> CMP + Phosphatidylglycerophosphate dihexadecanoyl | cytosol_0 | 2.7.8.5 | ACZ81_RS10490 | -
phosphatidylglycerol phosphate phosphatase (n-C16:0) | H2O + Phosphatidylglycerophosphate dihexadecanoyl -> Phosphate + H+ + Phosphatidylglycerol dihexadecanoyl | cytosol_0 | 3.1.3.27 | ACZ81_RS13010 | -
Phosphatidylglycerol synthase (n-C18:1) | Glycerol-3-phosphate + CDP-1,2-dioctadec-11-enoylglycerol <-> CMP + Phosphatidylglycerophosphate dioctadec-11-enoyl | cytosol_0 | 2.7.8.5 | ACZ81_RS10490 | -
phosphatidylglycerol phosphate phosphatase (n-C18:1) | H2O + Phosphatidylglycerophosphate dioctadec-11-enoyl -> Phosphate + H+ + Phosphatidylglycerol dioctadec-11-enoyl | cytosol_0 | 3.1.3.27 | ACZ81_RS13010 | -
isopentadecanoyl-glycerol-3-phosphate O-acyltransferase | Glycerol-3-phosphate + fa3coa -> CoA + 1-isopentadecanoyl-sn-glycerol 3-phosphate | cytosol_0 | 2.3.1.15 | ACZ81_RS03290 or ACZ81_RS19590 | -
isopentadecanoyl-1-acylglycerol-3-phosphate O-acyltransferase | fa3coa + 1-isopentadecanoyl-sn-glycerol 3-phosphate -> CoA + H+ + 1,2-diisopentadecanoyl-sn-glycerol 3-phosphate | cytosol_0 | 2.3.1.51 | ACZ81_RS15575 | -
isopentadecanoyl-Diacylglycerol kinase | ATP + 1,2-Diisopentadecanoyl-sn-glycerol <-> ADP + 1,2-diisopentadecanoyl-sn-glycerol 3-phosphate | cytosol_0 | 2.7.1.107 | ACZ81_RS03960 | -
isopentadecanoyl-phosphatidate cytidylyltransferase | CTP + 1,2-diisopentadecanoyl-sn-glycerol 3-phosphate -> PPi + H+ + CDP-1,2-diisopentadecanoylglycerol | cytosol_0 | 2.7.7.41 | ACZ81_RS04855 | -
isopentadecanoyl-CDPdiacylglycerol-serine O-phosphatidyltransferase | L-Serine + CDP-1,2-diisopentadecanoylglycerol -> CMP + 2 H+ + Diisopentadecanoylphosphatidylserine | cytosol_0 | 2.7.8.8 | ACZ81_RS12875 | -
isopentadecanoyl-phosphatidylserine decarboxylase | 2 H+ + Diisopentadecanoylphosphatidylserine -> CO2 + Diisopentadecanoylphosphatidylethanolamine | cytosol_0 | 4.1.1.65 | ACZ81_RS02180 | -
Lysophospholipase L2 (2-acylglycerophosphotidate, n-C16:1) | H2O + 2-hexadec-9-enoyl-sn-glycerol 3-phosphate <-> 2 H+ + Glycerol-3-phosphate + hexadecenoate | cytosol_0 | 3.1.1.5 | ACZ81_RS02100 | -
glycerol-3-phosphate acyltransferase (C12:0) | Glycerol-3-phosphate + Dodecanoyl-ACP -> ACP + 1-dodecanoyl-sn-glycerol 3-phosphate | cytosol_0 | 2.3.1.15 | ACZ81_RS03290 or ACZ81_RS19590 | -
1-tetradecanoyl-sn-glycerol 3-phosphate O-acyltransferase (n-C12:0) | H+ + Dodecanoyl-ACP + 1-dodecanoyl-sn-glycerol 3-phosphate -> ACP + 1,2-didodecanoyl-sn-glycerol 3-phosphate | cytosol_0 | 2.3.1.51 | ACZ81_RS15575 | -
CDP-diacylglycerol synthetase (n-C12:0) | CTP + 1,2-didodecanoyl-sn-glycerol 3-phosphate -> PPi + H+ + CDP-1,2-didodecanoylglycerol | cytosol_0 | 2.7.7.41 | ACZ81_RS04855 | -
Phosphatidylserine syntase (n-C12:0) | L-Serine + CDP-1,2-didodecanoylglycerol -> CMP + 2 H+ + phosphatidylserine didodecanoyl | cytosol_0 | 2.7.8.8 | ACZ81_RS12875 | -
Phosphatidylserine decarboxylase (n-C12:0) | 2 H+ + phosphatidylserine didodecanoyl -> CO2 + phosphatidylethanolamine didodecanoyl | cytosol_0 | 4.1.1.65 | ACZ81_RS02180 | -
Phosphatidylglycerol synthase (n-C12:0) | Glycerol-3-phosphate + CDP-1,2-didodecanoylglycerol <-> CMP + Phosphatidylglycerophosphate didodecanoyl | cytosol_0 | 2.7.8.5 | ACZ81_RS10490 | -
phosphatidylglycerol phosphate phosphatase (n-C14:0) | H2O + Phosphatidylglycerophosphate didodecanoyl -> Phosphate + H+ + Phosphatidylglycerol didodecanoyl | cytosol_0 | 3.1.3.27 | ACZ81_RS13010 | -
Lysophospholipase L2 (2-acylglycerophosphotidate, n-C16:0) | H2O + 2-hexadecanoyl-sn-glycerol 3-phosphate <-> 2 H+ + Glycerol-3-phosphate + Palmitate | cytosol_0 | 3.1.1.5 | ACZ81_RS02100 | -
glycerol-3-phosphate acyltransferase (C14:0) | Glycerol-3-phosphate + Myristoyl-ACP -> ACP + 1-tetradecanoyl-sn-glycerol 3-phosphate | cytosol_0 | 2.3.1.15 | ACZ81_RS03290 or ACZ81_RS19590 | -
1-tetradecanoyl-sn-glycerol 3-phosphate O-acyltransferase (n-C14:0) | H+ + Myristoyl-ACP + 1-tetradecanoyl-sn-glycerol 3-phosphate -> ACP + 1,2-ditetradecanoyl-sn-glycerol 3-phosphate | cytosol_0 | 2.3.1.51 | ACZ81_RS15575 | -
CDP-diacylglycerol synthetase (n-C14:0) | CTP + 1,2-ditetradecanoyl-sn-glycerol 3-phosphate -> PPi + H+ + CDP-1,2-ditetradecanoylglycerol | cytosol_0 | 2.7.7.41 | ACZ81_RS04855 | -
Phosphatidylserine syntase (n-C14:0) | L-Serine + CDP-1,2-ditetradecanoylglycerol -> CMP + 2 H+ + phosphatidylserine ditetradecanoyl | cytosol_0 | 2.7.8.8 | ACZ81_RS12875 | -
Phosphatidylserine decarboxylase (n-C14:0) | 2 H+ + phosphatidylserine ditetradecanoyl -> CO2 + phosphatidylethanolamine ditetradecanoyl | cytosol_0 | 4.1.1.65 | ACZ81_RS02180 | -
Phosphatidylglycerol synthase (n-C14:0) | Glycerol-3-phosphate + CDP-1,2-ditetradecanoylglycerol <-> CMP + Phosphatidylglycerophosphate ditetradecanoyl | cytosol_0 | 2.7.8.5 | ACZ81_RS10490 | -
phosphatidylglycerol phosphate phosphatase (n-C14:0) | H2O + Phosphatidylglycerophosphate ditetradecanoyl -> Phosphate + H+ + Phosphatidylglycerol ditetradecanoyl | cytosol_0 | 3.1.3.27 | ACZ81_RS13010 | -
myristoyl-1-acylglycerol-3-phosphate O-acyltransferase | H+ + Myristoyl-CoA + 1-tetradecanoyl-sn-glycerol 3-phosphate -> CoA + 1,2-ditetradecanoyl-sn-glycerol 3-phosphate | cytosol_0 | 2.3.1.51 | ACZ81_RS15575 | -
isotetradecanoyl-glycerol-3-phosphate O-acyltransferase | Glycerol-3-phosphate + fa1coa -> CoA + 1-isotetradecanoyl-sn-glycerol 3-phosphate | cytosol_0 | 2.3.1.15 | ACZ81_RS03290 or ACZ81_RS19590 | -
isotetradecanoyl-1-acylglycerol-3-phosphate O-acyltransferase | fa1coa + 1-isotetradecanoyl-sn-glycerol 3-phosphate -> CoA + H+ + 1,2-diisotetradecanoyl-sn-glycerol 3-phosphate | cytosol_0 | 2.3.1.51 | ACZ81_RS15575 | -
isotetradecanoyl-phosphatidate cytidylyltransferase | CTP + 1,2-diisotetradecanoyl-sn-glycerol 3-phosphate -> PPi + H+ + CDP-1,2-diisotetradecanoylglycerol | cytosol_0 | 2.7.7.41 | ACZ81_RS04855 | -
isotetradecanoyl-CDPdiacylglycerol-serine O-phosphatidyltransferase | L-Serine + CDP-1,2-diisotetradecanoylglycerol -> CMP + 2 H+ + Diisotetradecanoylphosphatidylserine | cytosol_0 | 2.7.8.8 | ACZ81_RS12875 | -
isotetradecanoyl-phosphatidylserine decarboxylase | 2 H+ + Diisotetradecanoylphosphatidylserine -> CO2 + Diisotetradecanoylphosphatidylethanolamine | cytosol_0 | 4.1.1.65 | ACZ81_RS02180 | -
isotetradecanoyl-CDPdiacylglycerol:sn-glycerol-3-phosphate 3-phosphatidyltransferase | Glycerol-3-phosphate + CDP-1,2-diisotetradecanoylglycerol <-> CMP + Diisotetradecanoylphosphatidylglycerophosphate | cytosol_0 | 2.7.8.5 | ACZ81_RS10490 | -
isotetradecanoyl-Phosphatidylglycerophosphate phosphohydrolase | H2O + Diisotetradecanoylphosphatidylglycerophosphate -> Phosphate + H+ + Diisotetradecanoylphosphatidylglycerol | cytosol_0 | 3.1.3.27 | ACZ81_RS13010 | -
isotetradecanoyl-Diacylglycerol kinase | ATP + 1,2-Diisotetradecanoyl-sn-glycerol <-> ADP + 1,2-diisotetradecanoyl-sn-glycerol 3-phosphate | cytosol_0 | 2.7.1.107 | ACZ81_RS03960 | -
myristoyl-glycerol-3-phosphate O-acyltransferase | Glycerol-3-phosphate + Myristoyl-CoA -> CoA + 1-tetradecanoyl-sn-glycerol 3-phosphate | cytosol_0 | 2.3.1.15 | ACZ81_RS19590 or ACZ81_RS03290 | -
glycerol-3-phosphate acyltransferase (C18:1) | 2 H+ + Glycerol-3-phosphate + Octadecenoyl-ACP -> ACP + 1-octadec-11-enoyl-sn-glycerol 3-phosphate | cytosol_0 | 2.3.1.15 | ACZ81_RS19590 or ACZ81_RS03290 | -
1-octadec-7-enoyl-sn-glycerol 3-phosphate O-acyltransferase (n-C18:1) | H+ + Octadecenoyl-ACP + 1-octadec-11-enoyl-sn-glycerol 3-phosphate -> ACP + 1,2-dioctadec-11-enoyl-sn-glycerol 3-phosphate | cytosol_0 | 2.3.1.51 | ACZ81_RS15575 | -
diacylglycerol kinase (n-C18:1) | ATP + 1,2-Diacyl-sn-glycerol dioctadec-11-enoyl <-> ADP + 1,2-dioctadec-11-enoyl-sn-glycerol 3-phosphate | cytosol_0 | 2.7.1.107 | ACZ81_RS03960 or ACZ81_RS10335 | -
CDP-diacylglycerol synthetase (n-C18:1) | CTP + 1,2-dioctadec-11-enoyl-sn-glycerol 3-phosphate -> PPi + H+ + CDP-1,2-dioctadec-11-enoylglycerol | cytosol_0 | 2.7.7.41 | ACZ81_RS04855 | -
Phosphatidylserine syntase (n-C18:1) | L-Serine + CDP-1,2-dioctadec-11-enoylglycerol -> CMP + 2 H+ + phosphatidylserine dioctadec-11-enoyl | cytosol_0 | 2.7.8.8 | ACZ81_RS12875 | -
Phosphatidylserine decarboxylase (n-C18:1) | 2 H+ + phosphatidylserine dioctadec-11-enoyl -> CO2 + phosphatidylethanolamine dioctadec-11-enoyl | cytosol_0 | 4.1.1.65 | ACZ81_RS02180 | -
Phosphatidylglycerol synthase (n-C14:1) | Glycerol-3-phosphate + CDP-1,2-ditetradec-7-enoylglycerol <-> CMP + Phosphatidylglycerophosphate ditetradec-7-enoyl | cytosol_0 | 2.7.8.5 | ACZ81_RS10490 | -
phosphatidylglycerol phosphate phosphatase (n-C14:1) | H2O + Phosphatidylglycerophosphate ditetradec-7-enoyl -> Phosphate + H+ + Phosphatidylglycerol ditetradec-7-enoyl | cytosol_0 | 3.1.3.27 | ACZ81_RS13010 | -
Glycerophosphodiester phosphodiesterase (Glycerophosphoserine) | H2O + Glycerophosphoserine <-> L-Serine + H+ + Glycerol-3-phosphate | cytosol_0 | 3.1.4.46 | ACZ81_RS05940 or ACZ81_RS02170 | -
Phosphatidylserine syntase (n-C16:1) | L-Serine + CDP-1,2-dihexadec-9-enoylglycerol -> CMP + 2 H+ + phosphatidylserine dihexadec-9-enoyl | cytosol_0 | 2.7.8.8 | ACZ81_RS12875 | -
Phosphatidylserine decarboxylase (n-C16:1) | 2 H+ + phosphatidylserine dihexadec-9-enoyl -> CO2 + phosphatidylethanolamine dihexadec-9enoyl | cytosol_0 | 4.1.1.65 | ACZ81_RS02180 | -
anteisoheptadecanoyl-CDPdiacylglycerol-serine O-phosphatidyltransferase | L-Serine + CDP-1,2-dianteisoheptadecanoylglycerol -> CMP + 2 H+ + Dianteisoheptadecanoylphosphatidylserine | cytosol_0 | 2.7.8.8 | ACZ81_RS12875 | -
anteisoheptadecanoyl-phosphatidylserine decarboxylase | 2 H+ + Dianteisoheptadecanoylphosphatidylserine -> CO2 + Dianteisoheptadecanoylphosphatidylethanolamine | cytosol_0 | 4.1.1.65 | ACZ81_RS02180 | -
L-serine:NADP+ 3-oxidoreductase | NADP + L-Serine <-> NADPH + H+ + 2-Aminomalonate semialdehyde | cytosol_0 | 1.1.1.276 | ACZ81_RS12960 | -
Phosphatidylserine syntase (n-C14:1) | L-Serine + CDP-1,2-ditetradec-7-enoylglycerol -> CMP + 2 H+ + phosphatidylserine ditetradec-7-enoyl | cytosol_0 | 2.7.8.8 | ACZ81_RS12875 | -
Phosphatidylserine decarboxylase (n-C14:1) | 2 H+ + phosphatidylserine ditetradec-7-enoyl -> CO2 + phosphatidylethanolamine ditetradec-7-enoyl | cytosol_0 | 4.1.1.65 | ACZ81_RS02180 | -
Phosphatidylserine syntase (n-C16:0) | L-Serine + CDP-1,2-dihexadecanoylglycerol -> CMP + 2 H+ + phosphatidylserine dihexadecanoyl | cytosol_0 | 2.7.8.8 | ACZ81_RS12875 | -
Phosphatidylserine decarboxylase (n-C16:0) | 2 H+ + phosphatidylserine dihexadecanoyl -> CO2 + phosphatidylethanolamine dihexadecanoyl | cytosol_0 | 4.1.1.65 | ACZ81_RS02180 | -
glycerol-3-phosphate acyltransferase (C14:1) | 2 H+ + Glycerol-3-phosphate + Tetradecenoyl-ACP -> ACP + 1-tetradec-7-enoyl-sn-glycerol 3-phosphate | cytosol_0 | 2.3.1.15 | ACZ81_RS03290 or ACZ81_RS19590 | -
1-tetradec-7-enoyl-sn-glycerol 3-phosphate O-acyltransferase (n-C14:1) | H+ + Tetradecenoyl-ACP + 1-tetradec-7-enoyl-sn-glycerol 3-phosphate -> ACP + 1,2-ditetradec-7-enoyl-sn-glycerol 3-phosphate | cytosol_0 | 2.3.1.51 | ACZ81_RS15575 | -
CDP-diacylglycerol synthetase (n-C14:1) | CTP + 1,2-ditetradec-7-enoyl-sn-glycerol 3-phosphate -> PPi + H+ + CDP-1,2-ditetradec-7-enoylglycerol | cytosol_0 | 2.7.7.41 | ACZ81_RS04855 | -
anteisoheptadecanoyl-glycerol-3-phosphate O-acyltransferase | Glycerol-3-phosphate + fa12coa -> CoA + 1-anteisoheptadecanoyl-sn-glycerol 3-phosphate | cytosol_0 | 2.3.1.15 | ACZ81_RS19590 or ACZ81_RS03290 | -
anteisoheptadecanoyl-1-acylglycerol-3-phosphate O-acyltransferase | fa12coa + 1-anteisoheptadecanoyl-sn-glycerol 3-phosphate -> CoA + H+ + 1,2-dianteisoheptadecanoyl-sn-glycerol 3-phosphate | cytosol_0 | 2.3.1.51 | ACZ81_RS15575 | -
anteisoheptadecanoyl-Diacylglycerol kinase | ATP + 1,2-Dianteisoheptadecanoyl-sn-glycerol <-> ADP + 1,2-dianteisoheptadecanoyl-sn-glycerol 3-phosphate | cytosol_0 | 2.7.1.107 | ACZ81_RS03960 | -
anteisoheptadecanoyl-phosphatidate cytidylyltransferase | CTP + 1,2-dianteisoheptadecanoyl-sn-glycerol 3-phosphate -> PPi + H+ + CDP-1,2-dianteisoheptadecanoylglycerol | cytosol_0 | 2.7.7.41 | ACZ81_RS04855 | -
anteisoheptadecanoyl-CDPdiacylglycerol:sn-glycerol-3-phosphate 3-phosphatidyltransferase | Glycerol-3-phosphate + CDP-1,2-dianteisoheptadecanoylglycerol <-> CMP + Dianteisoheptadecanoylphosphatidylglycerophosphate | cytosol_0 | 2.7.8.5 | ACZ81_RS10490 | -
anteisoheptadecanoyl-Phosphatidylglycerophosphate phosphohydrolase | H2O + Dianteisoheptadecanoylphosphatidylglycerophosphate -> Phosphate + H+ + Dianteisoheptadecanoylphosphatidylglycerol | cytosol_0 | 3.1.3.27 | ACZ81_RS13010 | -
glycerol 3 phosphate acyl coa acyltransferase 16 0 | H+ + Glycerol-3-phosphate + Palmitoyl-CoA -> CoA + 1-hexadecanoyl-sn-glycerol 3-phosphate | cytosol_0 | 2.3.1.15 | ACZ81_RS03290 or ACZ81_RS19590 | -
1-hexadecanoyl-sn-glycerol 3-phosphate O-acyltransferase (n-C16:0) | H+ + Palmitoyl-ACP + 1-hexadecanoyl-sn-glycerol 3-phosphate -> ACP + 1,2-dihexadecanoyl-sn-glycerol 3-phosphate | cytosol_0 | 2.3.1.51 | ACZ81_RS15575 | -
CDP-diacylglycerol synthetase (n-C16:0) | CTP + 1,2-dihexadecanoyl-sn-glycerol 3-phosphate -> PPi + H+ + CDP-1,2-dihexadecanoylglycerol | cytosol_0 | 2.7.7.41 | ACZ81_RS04855 | -
palmitoyl-1-acylglycerol-3-phosphate O-acyltransferase | Palmitoyl-CoA + 1-hexadecanoyl-sn-glycerol 3-phosphate -> CoA + 1,2-dihexadecanoyl-sn-glycerol 3-phosphate | cytosol_0 | 2.3.1.51 | ACZ81_RS15575 | -
glycerol-3-phosphate acyltransferase (C16:1) | 2 H+ + Glycerol-3-phosphate + Hexadecenoyl-ACP -> ACP + 1-hexadec-9-enoyl-sn-glycerol 3-phosphate | cytosol_0 | 2.3.1.15 | ACZ81_RS03290 or ACZ81_RS19590 | -